One subsystem of 585528.15 (emmamglass/bacterialvaginosis_interactions), a genome-scale metabolic model of Gardnerella vaginalis ATCC 14018 = JCM 11026: 3 reactions and 3 genes.
The model file names no subsystems; reactions are grouped by the subsystem or pathway that their identifiers have in BiGG, VMH, KEGG or MetaCyc, so a group may be only a fragment of its pathway.
Identifiers like cthm:CFE_0172 are KEGG genes, often of other species, which seem to stand in for this genome's matching genes.

- Reducedferredoxin + CO2 + 3 H+ <=> CO + Oxidizedferredoxin + H2O in the cytosol. carbon-monoxide,water:ferredoxin oxidoreductase (EC 1.2.7.4), encoded by cthm:CFE_0172.
- Glycerone-phosphate + Glyceraldehyde3-phosphate <=> D-fructose-1,6-bisphosphate in the cytosol. Fructose-Bisphosphate Aldolase, Putative (EC 4.1.2.13), encoded by gvg:HMPREF0421_20056.
- D-arabino-6-Phospho-hex-3-ulose <=> D-fructose-6-phosphate in the cytosol. D-Arabino-Hex-3-Ulose-6-Phosphate Isomerase (EC 5.3.1.27), encoded by gvg:HMPREF0421_21239.

Subsystem: Methane metabolism